A KEGG organism pathway
Organism: Bifidobacterium longum subsp. infantis 157F (Prokaryotes > Bacteria > Actinomycetota > Bifidobacterium)
Genes are placed on KEGG's reference pathway by orthology. The organism may not use every step.

## Reactions
* D-Fructose => D-Fructose 6-phosphate. ATP + D-Fructose <=> ADP + D-Fructose 6-phosphate (R00760, EC 2.7.1.4). Catalysed by fructokinase: BLIF_1303.
* D-Fructose 1,6-bisphosphate <=> D-Glyceraldehyde 3-phosphate. D-Fructose 1,6-bisphosphate <=> Glycerone phosphate + D-Glyceraldehyde 3-phosphate (R01068, EC 4.1.2.13). Catalysed by fructose-bisphosphate aldolase, class II: BLIF_0080.
* D-Glyceraldehyde 3-phosphate <=> Glycerone phosphate (R01015, EC 5.3.1.1). Catalysed by triosephosphate isomerase (TIM): BLIF_1094.
* D-Fructose 1-phosphate <=> Glycerone phosphate + D-Glyceraldehyde (R02568, EC 4.1.2.13). Catalysed by fructose-bisphosphate aldolase, class II: BLIF_0080.
* alpha-D-Glucose <=> D-Fructose (R00878, EC 5.3.1.5). Catalysed by xylose isomerase: BLIF_1627.

The pathway described above: Fructose and mannose metabolism - Bifidobacterium longum subsp. infantis 157F
KEGG pathway blf00051
Class: Metabolism > Carbohydrate metabolism
